Pathway: Biosynthesis of secondary metabolites - Campylobacter sp. VBCF_01 NA2
KEGG pathway camv01110
Organism: Campylobacter sp. VBCF_01 NA2 (Prokaryotes > Bacteria > Campylobacterota > Campylobacter)
Projected from a reference pathway through KEGG orthologs, so not all of it need apply to this organism.
Only part of this genome's gene assignments is listed here.
Class: Pathway map

Reactions:
- 3-(Imidazol-4-yl)-2-oxopropyl phosphate <=> L-Histidinol phosphate. L-Histidinol phosphate + 2-Oxoglutarate <=> 3-(Imidazol-4-yl)-2-oxopropyl phosphate + L-Glutamate (R03243, EC 2.6.1.9). Catalysed by histidinol-phosphate aminotransferase: hisC (PF027_06465).
- L-Glutamate <=> L-Glutamyl-tRNA(Glu). tRNA(Glu) + L-Glutamate + ATP <=> L-Glutamyl-tRNA(Glu) + Diphosphate + AMP (R05578, EC 6.1.1.17). Catalysed by glutamyl-tRNA synthetase: gltX (PF027_00615).
- L-Methionine <=> S-Adenosyl-L-methionine. Orthophosphate + Diphosphate + S-Adenosyl-L-methionine <=> ATP + L-Methionine + H2O (R00177, EC 2.5.1.6). Catalysed by S-adenosylmethionine synthetase: metK (PF027_04005).
- (2S,4S)-4-Hydroxy-2,3,4,5-tetrahydrodipicolinate <=> 2,3,4,5-Tetrahydrodipicolinate. 2,3,4,5-Tetrahydrodipicolinate + NAD+ + H2O <=> (2S,4S)-4-Hydroxy-2,3,4,5-tetrahydrodipicolinate + NADH + H+ (R04198, EC 1.17.1.8). Catalysed by 4-hydroxy-tetrahydrodipicolinate reductase: dapB (PF027_07095).
- (2S,4S)-4-Hydroxy-2,3,4,5-tetrahydrodipicolinate <=> 2,3,4,5-Tetrahydrodipicolinate. 2,3,4,5-Tetrahydrodipicolinate + NADP+ + H2O <=> (2S,4S)-4-Hydroxy-2,3,4,5-tetrahydrodipicolinate + NADPH + H+ (R04199, EC 1.17.1.8). Catalysed by 4-hydroxy-tetrahydrodipicolinate reductase: dapB.
- 2-Dehydro-3-deoxy-D-arabino-heptonate 7-phosphate <=> 3-Dehydroquinate. 2-Dehydro-3-deoxy-D-arabino-heptonate 7-phosphate <=> 3-Dehydroquinate + Orthophosphate (R03083, EC 4.2.3.4). Catalysed by 3-dehydroquinate synthase: aroB (PF027_02745).
- Phenylpyruvate <=> L-Phenylalanine. L-Phenylalanine + 2-Oxoglutarate <=> Phenylpyruvate + L-Glutamate (R00694, EC 2.6.1.9). Catalysed by histidinol-phosphate aminotransferase: hisC.
- Pyruvate <=> Phosphoenolpyruvate. ATP + Pyruvate <=> ADP + Phosphoenolpyruvate (R00200, EC 2.7.1.40). Catalysed by pyruvate kinase: pyk (PF027_03995).
- L-Tyrosine <=> 3-(4-Hydroxyphenyl)pyruvate. L-Tyrosine + 2-Oxoglutarate <=> 3-(4-Hydroxyphenyl)pyruvate + L-Glutamate (R00734, EC 2.6.1.9). Catalysed by histidinol-phosphate aminotransferase: hisC.
- L-Serine <=> Pyruvate. L-Serine <=> Pyruvate + Ammonia (R00220, EC 4.3.1.19). Catalysed by threonine dehydratase: ilvA (PF027_02375).
- ADP <=> ATP. ATP + NDP <=> ADP + Nucleoside triphosphate (R00331, EC 2.7.4.6). Catalysed by nucleoside-diphosphate kinase: ndk (PF027_06695).
- L-Threonine <=> 2-Oxobutanoate. L-Threonine <=> 2-Oxobutanoate + Ammonia (R00996, EC 4.3.1.19). Catalysed by threonine dehydratase: ilvA.
- 5'-Phosphoribosyl-N-formylglycinamide <=> 2-(Formamido)-N1-(5'-phosphoribosyl)acetamidine. ATP + 5'-Phosphoribosyl-N-formylglycinamide + L-Glutamine + H2O <=> ADP + Orthophosphate + 2-(Formamido)-N1-(5'-phosphoribosyl)acetamidine + L-Glutamate (R04463, EC 6.3.5.3). Catalysed by phosphoribosylformylglycinamidine synthase subunit PurL: purL (PF027_03295).
- 2-(Formamido)-N1-(5'-phosphoribosyl)acetamidine <=> Aminoimidazole ribotide. ATP + 2-(Formamido)-N1-(5'-phosphoribosyl)acetamidine <=> ADP + Orthophosphate + Aminoimidazole ribotide (R04208, EC 6.3.3.1). Catalysed by phosphoribosylformylglycinamidine cyclo-ligase: purM (PF027_08195).
- 1-(5'-Phosphoribosyl)-5-amino-4-(N-succinocarboxamide)-imidazole <=> 1-(5'-Phosphoribosyl)-5-amino-4-imidazolecarboxamide. 1-(5'-Phosphoribosyl)-5-amino-4-(N-succinocarboxamide)-imidazole <=> Fumarate + 1-(5'-Phosphoribosyl)-5-amino-4-imidazolecarboxamide (R04559, EC 4.3.2.2). Catalysed by adenylosuccinate lyase: purB (PF027_08095).
